# Sulfur cycle - Ferrimonas balearica
KEGG pathway fbl01320
Organism: Ferrimonas balearica (Prokaryotes > Bacteria > other Gammaproteobacteria > Ferrimonas)
Genes are placed on KEGG's reference pathway by orthology. The organism may not use every step.
Class: Pathway map

Sulfur is one of the six most common chemical elements CHNOPS that constitute living organisms. This map shows a biogeochemical cycle of sulfur compounds and how different microorganisms are responsible for chemical transformations under different environments including atmospheric, hydrospheric and lithospheric environments. Details of chemical reactions and responsible enzymes are shown in map00920 for Sulfur metabolism. Here chemical transformations are represented by KEGG modules, including sulfur reduction from elemental sulfur to hydrogen sulfide by sulfur-reducing bacteria and archaea, sulfide oxidation from hydrogen sulfide to elemental sulfur by sulfur-oxidizing phototrophs, sulfur oxidataion from thiosulfate to sulfate by sulfur-oxidizing chemotrophs, dissimilatory sulfate reduction by sulfate-reducing bacteria and archaea, and assimilatory sulfate reduction by both prokaryotes and eukaryotes excluding animals.

Assimilatory sulfate reduction, sulfate => H2S (module M00176, complete in this genome):
1) Sulfate => Adenylyl sulfate. ATP + Sulfate <=> Diphosphate + Adenylyl sulfate (R00529, EC 2.7.7.4). Catalysed by sulfate adenylyltransferase subunit 1: Fbal_1108; sulfate adenylyltransferase subunit 2: Fbal_1107.
2) Adenylyl sulfate => 3'-Phosphoadenylyl sulfate. ATP + Adenylyl sulfate <=> ADP + 3'-Phosphoadenylyl sulfate (R00509, EC 2.7.1.25). Catalysed by adenylylsulfate kinase: Fbal_1110.
3) 3'-Phosphoadenylyl sulfate => Sulfite. Thioredoxin + 3'-Phosphoadenylyl sulfate <=> Thioredoxin disulfide + Sulfite + Adenosine 3',5'-bisphosphate (R02021, EC 1.8.4.8). Catalysed by phosphoadenosine phosphosulfate reductase: Fbal_3186.
4) Sulfite => Hydrogen sulfide. Hydrogen sulfide + 3 NADP+ + 3 H2O <=> Sulfite + 3 NADPH + 3 H+ (R00858, EC 1.8.1.2). Catalysed by sulfite reductase (NADPH) flavoprotein alpha-component: Fbal_3188; sulfite reductase (NADPH) hemoprotein beta-component: Fbal_3187.

Further reactions:
* Hydrogen sulfide => L-Cysteine. O-Acetyl-L-serine + Hydrogen sulfide <=> L-Cysteine + Acetate (R00897, EC 2.5.1.47). Catalysed by cysteine synthase: Fbal_2228, Fbal_2424.
* Links Hydrogen sulfide and Sulfur. Hydrogen sulfide + NAD+ <=> Sulfur + NADH + H+ (R10419, EC 1.8.1.18). Catalysed by CoA-dependent NAD(P)H sulfur oxidoreductase: Fbal_3560.
* Links Hydrogen sulfide and Sulfur. Hydrogen sulfide + NADP+ <=> Sulfur + NADPH + H+ (R10438, EC 1.8.1.18). Catalysed by CoA-dependent NAD(P)H sulfur oxidoreductase: Fbal_3560.
* Links S,S-Dimethyl-beta-propiothetin and Acrylic acid + Dimethyl sulfide. S,S-Dimethyl-beta-propiothetin <=> Dimethyl sulfide + Acrylic acid (R02574, EC 4.4.1.3). Catalysed by dimethylpropiothetin dethiomethylase: Fbal_0538.

Modules complete in this genome:
* Cysteine biosynthesis, serine => cysteine (M00021)
* Assimilatory sulfate reduction, sulfate => H2S (M00176)
* Sulfur reduction, sulfur => sulfide (M00986)
